AGORA2 Streptococcus agalactiae FSL F2 338, a genome-scale metabolic model of Streptococcus agalactiae FSL F2 338: subsystems with one or two reactions

Benzoate degradation
1. 4-oxalocrotonate tautomerase (2HMCOXT), EC 5.3.2.6
   2-Hydroxymuconate <=> 4-Oxalocrotonate  (cytosol)
   Genes: SAG0045_RS0109640
2. 4-carboxymuconolactone decarboxylase (CMLDC), EC 4.1.1.44
   2-Carboxy-2,5-dihydro-5-oxofuran-2-acetate + H+ => 5-Oxo-4,5-dihydrofuran-2-acetate + CO2  (cytosol)
   Genes: WP_000660667.1 or SAG0045_RS0109450

Zeatin biosynthesis
1. 2-Isopentenyl-diphosphate:ATP delta2-isopentenyltransferase (2IPDPIPT)
   ATP + Dimethylallyl diphosphate + H+ <=> Isopentenyladenosine-5-triphosphate + Diphosphate  (cytosol)
   Genes: SAG0045_RS0102915 or folP
2. 2-Isopentenyl-diphosphate:ADP delta2-isopentenyltransferase (IPDPIPT)
   ADP + Dimethylallyl diphosphate + H+ <=> Isopnetenyladenosine-5-diphosphate + Diphosphate  (cytosol)
   Genes: folP or SAG0045_RS0102915

Toluene degradation
1. (3S)-3-Hydroxyacyl-CoA:NAD+ oxidoreductase (3HACOAOR)
   (Hydroxymethylphenyl)succinyl-CoA + NAD+ <=> Benzoylsuccinyl-CoA + H+ + NADH  (cytosol)
   Genes: SAG0045_RS0100765
2. 4-Carboxymethyl-4-methylbut-2-en-1,4-olide methylmutase (CMMBMM)
   4-Methylmuconolactone <=> 3-Methylmuconolactone  (cytosol)
   Genes: WP_001900893.1

Carbon fixation pathways in prokaryotes
1. 3-Hydroxypropionyl-CoA hydro-lyase (3HPCOAHL)
   3-hydroxypropanoyl-CoA(4-) <=> H2O + acryloyl-CoA(4-)  (cytosol)
   Genes: WP_000667365.1

Aminobenzoate degradation
1. 4-Nitrophenyl phosphate phosphohydrolase (4NTPPH2), EC 3.1.3.1, 3.1.3.2, 3.1.3.41
   4-nitrophenyl phosphate(2-) + H2O => H+ + phosphate + 4-Hydroxynitrobenzene, p-Nitrophenol  (cytosol)
   Genes: QOR44_RS06790
2. Mandelonitrile benzaldehyde-lyase (MNBZALDL)
   Benzaldehyde cyanohydrin <=> Benzaldehyde + hydrogen cyanide  (cytosol)
   Genes: WP_001089770.1

Plant polysaccharide degradation
1. UDP-apiose:apigenin 7-O-beta-D-glucoside 2-O-beta-D-apiofuranosyltransferase (ABGAFT)
   Apigenin 7-O-beta-D-glucoside + UDP-apiose <=> Apigenin 7-O-[beta-D-apiosyl-(1->2)-beta-D-glucoside] + H+ + UDP  (cytosol)
   Genes: SAG0045_RS0107855
2. Digalacturonate hydrolase (DGNTH)
   Digalacturonate + H2O <=> 2 D-Galacturonate  (cytosol)
   Genes: SAG0045_RS0104440

N-glycan degradation
1. CMP-N-acetylneuraminate:alpha-N-acetylneuraminyl-2,3-beta-D-galactoside alpha-2,8-N-acetylneuraminyltransferase (ANANBGANANT)
   CMP-N-acetyl-beta-neuraminate(2-) + alpha-N-acetylneuraminosyl-(2->3)-beta-D-galactosyl-(1->4)-beta-D-glucosylceramide(1-) <=> CMP + GD3 + H+  (cytosol)
   Genes: SAG0045_RS0109105
2. CMP-N-acetylneuraminate:alpha-N-acetylneuraminyl-2,3-beta-D-galactoside alpha-2,8-N-acetylneuraminyltransferase (ANANGAANT)
   alpha-N-Acetylneuraminyl-2,3-beta-D-galactosyl-R + CMP-N-acetyl-beta-neuraminate(2-) <=> alpha-N-Acetylneuraminyl-2,8-alpha-N-acetylneuraminyl-2,3-beta-D- galactosyl-R + CMP + H+  (cytosol)
   Genes: SAG0045_RS0109105

Biotin metabolism
1. biotin-carboxyl-carrier-protein:carbon-dioxide ligase (ADP-forming) (BTNCLi)
   Holocarboxylase (biotin covalent bound to Lys residue of apoC) + ATP + Bicarbonate => ADP + Carboxybiotin-carboxyl-carrier protein + H+ + phosphate  (cytosol)
   Genes: (unknown gene and SAG0045_RS0106830 and SAG0045_RS0102670 and SAG0045_RS0102680) or WP_001084001.1
2. Biotin synthase (BTS4), EC 2.8.1.6
   S-Adenosyl-L-methionine + Dethiobiotin + Sulfur => Biotin + 5-Deoxyadenosine + H+ + L-methionine  (cytosol)
   Genes: 1154803.3.1796.peg

Atrazine degradation
1. biuret amidohydrolase (BUAMDH)
   Biuret + H2O <=> Allophanate + Ammonium  (cytosol)
   Genes: SAG0045_RS0104580 or WP_017766780.1 or WP_000594934.1 or SAG0045_RS0108635
2. Biuret amidohydrolase (BURTADH)
   Biuret + H2O + H+ <=> CO2 + Ammonium + Urea  (cytosol)
   Genes: WP_000594934.1 or WP_017766780.1 or SAG0045_RS0104580 or SAG0045_RS0108635

C5-branched dibasic acid metabolism
1. (3S)-citryl-CoA oxaloacetate-lyase (acetyl-CoA-forming) (CCOAOAAL)
   (3S)-Citryl-CoA <=> Acetyl-CoA + H+ + Oxaloacetate  (cytosol)
   Genes: WP_000134314.1 or SAG0045_RS0101350
2. methyloxaloacetate carboxy-lyase (2-oxobutanoate-forming) (MOACL)
   2-Oxobutanoate + CO2 <=> H+ + Methyloxaloacetate  (cytosol)
   Genes: WP_000348826.1 or SAG0045_RS0108680

Steroid metabolism
1. 3alpha,7alpha,24-trihydroxy-5beta-cholestanoyl-CoA oxidoreductase (NAD) (CE5166OR)
   25(S)-trihydroxycoprostanoyl-CoA + NAD+ <=> 3a,7a-Dihydroxy-5b-24-oxocholestanoyl-CoA + H+ + NADH  (cytosol)
   Genes: SAG0045_RS0100765

tRNA Charging
1. glutamyl-tRNA reductase (GLUTRR), EC 1.2.1.70
   L-Glutamyl-tRNA(Glu) + H+ + NADPH => L-Glutamate 1-semialdehyde + NADP+ + tRNA (Glu)  (cytosol)
2. Glutamyl-tRNA synthetase (GLUTRS), EC 6.1.1.17
   ATP + L-glutamate + tRNA (Glu) => AMP + L-Glutamyl-tRNA(Glu) + Diphosphate  (cytosol)
   Genes: SAG0045_RS0101850

Sphingolipid metabolism
1. Sphingomyelin Phosphodiesterase (HMR_0795), EC 3.1.4.12
   H2O + sphingomyelin betaine => choline phosphate(1-) + N-acylsphingosine + H+  (cytosol)
   Genes: WP_000033915.1 or SAG0045_RS0104355

Biosynthesis of siderophore group nonribosomal peptides
1. isochorismatase (ICHORT), EC 3.3.2.1
   H2O + Isochorismate => 2,3-Dihydro-2,3-dihydroxybenzoate + Pyruvate  (cytosol)
   Genes: WP_000158743.1 or WP_000128167.1 or SAG0045_RS0100830

Lipopolysaccharide biosynthesis
1. 3-deoxy-manno-octulosonate cytidylyltransferase (KDOCT2), EC 2.7.7.38
   CTP + 3-Deoxy-D-manno-2-octulosonate => CMP-3-deoxy-D-manno-octulosonate + Diphosphate  (cytosol)
   Genes: WP_000664685.1 or SAG0045_RS0104485
2. dTDP-4-dehydrorhamnose reductase, reversible (TDPDRRr), EC 1.1.1.133
   dTDP-4-dehydro-6-deoxy-L-mannose(2-) + H+ + NADPH <=> dTDP-L-rhamnose + NADP+  (cytosol)
   Genes: SAG0045_RS0110025 or SAG0045_RS0110025

Histone phosphorylation
1. [Protein]-L-serine epimerase (LSERE)
   Protein serine <=> [Protein]-D-serine  (cytosol)
   Genes: racE or SAG0045_RS0106625
2. ATP:protein-L-histidine N(pi)-phosphotransferase (PHPT)
   ATP + Protein histidine => ADP + H+ + Protein N-pros-phosphohistidine  (cytosol)
   Genes: SAG0045_RS0110275 or WP_000047534.1

Limonene and pinene degradation
1. cis-2-Methyl-5-isopropylhexa-2,5-dienal dehydrogenase (MIPHDDH)
   cis-2-Methyl-5-isopropylhexa-2,5-dienal + H2O + NAD+ <=> cis-2-Methyl-5-isopropylhexa-2,5-dienoic acid + 2 H+ + NADH  (cytosol)
   Genes: SAG0045_RS0100425 or WP_000542443.1
2. trans-2-Methyl-5-isopropylhexa-2,5-dienal dehydrogenase (TMIPHDH)
   H2O + NAD+ + trans-2-Methyl-5-isopropylhexa-2,5-dienal <=> 2 H+ + NADH + trans-2-Methyl-5-isopropylhexa-2,5-dienoic acid  (cytosol)
   Genes: WP_000542443.1 or SAG0045_RS0100425

Primary amine metabolism
1. N-Methyl-2-oxoglutaramate methylamidohydrolase (MOGMAH)
   H2O + N-Methyl-2-oxoglutaramate <=> 2-Oxoglutarate + methylammonium  (cytosol)
   Genes: WP_000824615.1 or WP_000392201.1 or WP_000231320.1

Citric acid cycle
1. ITP oxaloacetate carboxy lyase adding ITP phosphoenolpyruvate forming, irreversible (OAACLi)
   ITP(3-) + Oxaloacetate => CO2 + IDP(3-) + Phosphoenolpyruvate  (cytosol)
   Genes: SAG0045_RS0100015 or WP_000595814.1

Unassigned
1. Oxaloacetate Decarboxylase (OAADC), EC 1.1.1.38, 1.1.1.40, 4.1.1.-, 4.1.1.3
   H+ + Oxaloacetate => CO2 + Pyruvate  (cytosol)
   Genes: SAG0045_RS0108680 or WP_000348826.1
2. ATP:(R)-Glycerate 3-Phosphotransferase Ec:2.7.1.31 (r0339)
   ATP + D-glycerate => 3-Phospho-D-glycerate + ADP + H+  (cytosol)
   Genes: SAG0045_RS0102260 or SAG0045_RS0103380 or SAG0045_RS0102025 or WP_000869900.1

Cyanoamino acid metabolism
1. (Z)-phenylacetaldehyde-oxime hydro-lyase (PACALDOHL)
   (Z)-Phenylacetaldehyde oxime <=> Benzyl cyanide + H2O  (cytosol)
   Genes: SAG0045_RS0100710 or WP_000625941.1

Oxidative phosphorylation
1. Inorganic Diphosphatase (PPA), EC 3.6.1.1
   H2O + Diphosphate => H+ + 2 phosphate  (cytosol)
   Genes: SAG0045_RS0105160 or QOR44_RS06870

Lipoate metabolism
1. RE1944 (RE1944C), EC 2.3.1.65
   ATP + Lipoate <=> lipoyl-AMP(1-) + Diphosphate  (cytosol)
   Genes: SAG0045_RS0100055 or SAG0045_RS0107090

Selenoamino acid metabolism
1. Se-Adenosylselenohomocysteine Hydrolase (SEAHCYSHYD), EC 3.3.1.1
   H2O + Se-Adenosylselenohomocysteine => Adenosine + Selenohomocysteine  (cytosol)
   Genes: SAG0045_RS0100830 or WP_000128167.1 or WP_000158743.1
2. Selenate Adenylyltransferase (SELADT), EC 2.7.7.4
   ATP + H+ + selenate => Adenylylselenate + Diphosphate  (cytosol)
   Genes: WP_000802361.1

ROS detoxification
1. Superoxide Dismutase (SPODM), EC 1.15.1.1
   2 H+ + 2 superoxide => Hydrogen peroxide + O2  (cytosol)
   Genes: SAG0045_RS0102050
2. hydrogen peroxide reductase (thioredoxin) (THIORDXi), EC 1.11.1.7
   Hydrogen peroxide + Reduced thioredoxin => 2 H2O + Oxidized thioredoxin  (cytosol)
   Genes: SAG0045_RS0108105

Taurine and hypotaurine metabolism
1. Hypotaurine:NAD+ Oxidoreductase (r0381)
   H2O + Hypotaurine + NAD+ <=> H+ + NADH + Taurine  (cytosol)
   Genes: WP_000043887.1
2. L-arginine:taurine amidinotransferase (TAUAT)
   L-arginine + Taurine <=> Ornithine + Taurocyamine  (cytosol)
   Genes: SAG0045_RS0105830 or SAG0045_RS0100125 or fsa

Others
1. triphosphoribosyl-dephospho-CoA synthase (TPRDPCOAS)
   ATP + Dephospho-CoA + H+ <=> Adenine + 2-(5-triphosphoribosyl)-3-dephospho-CoA  (cytosol)
   Genes: SAG0045_RS0106555 or upp or QOR44_RS02145 or SAG0045_RS0105325
2. Peptide-methionine thioredoxin-disulfide S-oxidoreductase (TRDOXOX)
   H2O + Peptide-L-methionine + Oxidized thioredoxin <=> Peptide-L-methionine (R)-S-oxide + Reduced thioredoxin  (cytosol)
   Genes: SAG0045_RS0104835

CoA catabolism
1. ATP:Pantothenate 4-Phosphotransferase (r0679), EC 2.7.1.33
   N-[(R)-pantothenoyl]-L-cysteinate + ATP <=> N-((R)-4-Phosphopantothenoyl)-L-cysteine + ADP + H+  (cytosol)
   Genes: SAG0045_RS0103015

Bile acid synthesis
1. Alcohol Dehydrogenase Bile Acid Biosynthesis (r0739)
   NAD+ + 5beta-cholestane-3alpha,7alpha,26-triol <=> H+ + NADH + 3alpha,7alpha-dihydroxy-5beta-cholestan-26-al  (cytosol)
   Genes: SAG0045_RS0106040 or SAG0045_RS0106045 or QOR44_RS07990